One subsystem of Path2Models BMID000000141651, a genome-scale metabolic model of Wigglesworthia glossinidia endosymbiont of Glossina morsitans morsitans (Yale colony): 3 reactions and 6 genes.
The model assigns no subsystems; reactions are grouped by the KEGG pathway of their KEGG reaction, so a group may be only a fragment of its pathway. Arrows are two-way because the pipeline did not curate directions.

reaction | equation | compartment | EC | gene rule | PMID
D-Ribulose-5-phosphate 3-epimerase | D-xylulose 5-phosphate(2-) <=> D-ribulose 5-phosphate(2-) | intracellular | 5.1.3.1 | WIGMOR_0167 or MetaCyc_GJU3_167_MONOMER | -
UTP:alpha-D-glucose-1-phosphate uridylyltransferase | H(+) + diphosphate(3-) + UDP-D-glucose(2-) <=> H(+) + UTP (3-) + alpha-D-glucose 1-phosphate(2-) | intracellular | 2.7.7.9 | WIGMOR_0397 or MetaCyc_GJU3_398_MONOMER | -
UDP-glucose:NAD+ 6-oxidoreductase | H2O + UDP-D-glucose(2-) + 2 NAD(+) <=> 3 H(+) + 2 NADH(2-) + UDP-alpha-D-glucuronate(3-) | intracellular | 1.1.1.22 | WIGMOR_0398 or MetaCyc_GJU3_399_MONOMER | -

Genes: WIGMOR_0167, MetaCyc_GJU3_167_MONOMER, WIGMOR_0397, MetaCyc_GJU3_398_MONOMER, WIGMOR_0398, MetaCyc_GJU3_399_MONOMER

Subsystem: Pentose and glucuronate interconversions